L-lysine degradation I in an organism or community that the file does not name
Subsystem of Faecimonas_intestinavium_corn_gapFilled_adapted (ParkinsonLab/Chicken_microbiome), a genome-scale metabolic model of an organism or community that the file does not name. It holds 4 reactions and 1 gene.

- 2 H+ + NADH + beta-Alanine <=> H2O + NAD + 3-Aminopropanal in the cytosol. 3-aminopropanal:NAD+ oxidoreductase (EC 1.2.1.5), encoded by k141_595_5777_7201. KEGG R00904; MetaNetX MNXR95748.
- H2O + NAD + 5-Oxopentanoate <=> 2 H+ + NADH + Glutarate in the cytosol. glutarate-semialdehyde:NAD+ oxidoreductase (EC 1.2.1.20), encoded by k141_595_5777_7201. KEGG R02401; MetaNetX MNXR102248.
- H2O + NAD + 4-Aminobutanal => 2 H+ + NADH + GABA in the cytosol. 4-aminobutanal:NAD+ 1-oxidoreductase (EC 1.2.1.19, 1.5.1.35), encoded by k141_595_5777_7201. KEGG R02549; MetaNetX MNXR95191.
- 2 H2O + NAD + 1-Pyrroline => 2 H+ + NADH + GABA in the cytosol. 1-pyrroline dehydrogenase (EC 1.2.1.19, 1.5.1.35), encoded by k141_595_5777_7201. MetaNetX MNXR114986.